AGORA2 Escherichia coli O104 H4 str 11 03439: Nitrogen metabolism
Organism: Escherichia coli O104 H4 str 11 03439
7 reactions and 6 genes.

- Cyanate + H2O → Carbamate in the cytosol. carbamate hydro-lyase (EC 4.2.1.104), encoded by WP_000616241.1 or BAE62_RS11800.
- Carbamate + 2 H+ ⇌ CO2 + Ammonium in the cytosol. carbamate hydro-lyase (EC 4.2.1.104), encoded by BAE62_RS11800 or WP_000616241.1.
- Cyanate + H+ + Bicarbonate ⇌ Carbamate + CO2 in the cytosol. Cyanate C-N-lyase, encoded by WP_000616241.1 or BAE62_RS11800.
- H2O + NAD+ + Ammonium ⇌ 2 H+ + Hydroxylamine + NADH in the cytosol. NADH:hydroxylamine oxidoreductase, encoded by WP_000458817.1 or BAE62_RS18890.
- NADH + 2 Nitric oxide + 2 O2 → H+ + NAD+ + 2 Nitrate in the cytosol. nitric oxide dioxygenase (EC 1.14.12.17), encoded by 1240775.3.5036_88.peg.
- NADPH + 2 Nitric oxide + 2 O2 → H+ + NADP+ + 2 Nitrate in the cytosol. nitric oxide dioxygenase (EC 1.14.12.17), encoded by 1240775.3.5036_88.peg.
- H2O + 2 H+ + (-)-Ureidoglycolate → CO2 + glyoxylate + 2 Ammonium in the cytosol. Ureidoglycolate hydrolase (EC 3.5.3.19), encoded by BAE62_RS12625.